SRR9274673.asm1 (Gibbons-Lab/2021_microbiome_course_data): Valine, leucine, and isoleucine metabolism
Organism: an organism or community that the file does not name
22 reactions and 22 genes.
The model file names no subsystems; reactions are grouped by the subsystem or pathway that their identifiers have in BiGG, VMH, KEGG or MetaCyc, so a group may be only a fragment of its pathway.

1. L 3 aminoisobutyrate transaminase
   L-Alanine + (S)-Methylmalonate semialdehyde <=> L-3-Amino-isobutanoate + Pyruvate  (cytosol)
   Genes: k141_123_103

2. 2-aceto-2-hydroxybutanoate synthase, EC 2.2.1.6
   2-Oxobutanoate + H+ + Pyruvate => (S)-2-Aceto-2-hydroxybutanoate + CO2  (cytosol)
   Genes: k141_173_28 or k141_303_43 or k141_54_60 or k141_78_58 or (k141_173_28 and k141_303_43) or (k141_173_28 and k141_54_60)

3. Ketol-acid reductoisomerase (2-Acetolactate), EC 1.1.1.86
   (S)-2-Aceto-2-hydroxybutanoate + H+ + NADPH <=> (R)-2,3-Dihydroxy-3-methylpentanoate + NADP+  (cytosol)
   Genes: k141_54_63

4. Dihydroxy-acid dehydratase (2,3-dihydroxy-3-methylpentanoate), EC 4.2.1.9
   (R)-2,3-Dihydroxy-3-methylpentanoate => (S)-3-Methyl-2-oxopentanoate + H2O  (cytosol)
   Genes: k141_54_59

5. Isoleucine transaminase, EC 2.6.1.42
   2-Oxoglutarate + L-Isoleucine <=> (S)-3-Methyl-2-oxopentanoate + L-Glutamate  (cytosol)
   Genes: k141_99_4

6. Leucine transaminase, EC 2.6.1.42, 2.6.1.6, 2.6.1.67
   2-Oxoglutarate + L-Leucine <=> 4-Methyl-2-oxopentanoate + L-Glutamate  (cytosol)
   Genes: k141_99_4

7. Leucine transaminase (irreversible), EC 2.6.1.42, 2.6.1.6, 2.6.1.67
   4-Methyl-2-oxopentanoate + L-Glutamate => 2-Oxoglutarate + L-Leucine  (cytosol)
   Genes: k141_57_19

8. Valine transaminase, EC 2.6.1.42, 2.6.1.6
   2-Oxoglutarate + L-Valine <=> 3-Methyl-2-oxobutanoate + L-Glutamate  (cytosol)
   Genes: k141_161_17 or k141_99_4

9. 2-isopropylmalate synthase, EC 2.3.3.13
   3-Methyl-2-oxobutanoate + Acetyl-CoA + H2O => 3-Carboxy-3-hydroxy-4-methylpentanoate + CoA + H+  (cytosol)
   Genes: k141_303_3 or k141_303_6

10. 2-isopropylmalate hydratase, EC 4.2.1.33
   2-Isopropylmaleate + H2O <=> 3-Carboxy-3-hydroxy-4-methylpentanoate  (cytosol)
   Genes: k141_303_4 or k141_303_5 or (k141_303_4 and k141_303_5)

11. Valine-pyruvate aminotransferase, EC 2.6.1.66
   3-Methyl-2-oxobutanoate + L-Alanine <=> Pyruvate + L-Valine  (cytosol)
   Genes: k141_178_82

12. Acetolactate synthase, EC 2.2.1.6
   H+ + 2 Pyruvate => (S)-2-Acetolactate + CO2  (cytosol)
   Genes: k141_173_28 or k141_303_43 or k141_54_60 or k141_78_58 or (k141_173_28 and k141_303_43) or (k141_173_28 and k141_54_60)

13. Ketol-acid reductoisomerase (2,3-dihydroxy-3-methylbutanoate), EC 1.1.1.383, 1.1.1.86
   (R)-2,3-Dihydroxy-3-methylbutanoate + NADP+ <=> (S)-2-Acetolactate + H+ + NADPH  (cytosol)
   Genes: k141_54_63

14. Dihydroxy-acid dehydratase (2,3-dihydroxy-3-methylbutanoate), EC 4.2.1.9
   (R)-2,3-Dihydroxy-3-methylbutanoate => 3-Methyl-2-oxobutanoate + H2O  (cytosol)
   Genes: k141_54_59

15. IBHH
   2 methylbutyraldehyde + NADH <=> H+ + Isobutanol + NAD+  (cytosol)
   Genes: k141_178_29

16. 3-isopropylmalate dehydrogenase, EC 1.1.1.85
   3-Carboxy-2-hydroxy-4-methylpentanoate + NAD+ => 3-Carboxy-4-methyl-2-oxopentanoate + H+ + NADH  (cytosol)
   Genes: k141_303_7 or k141_54_66

17. 2-Oxo-4-methyl-3-carboxypentanoate decarboxylation, EC 1.1.1.85
   3-Carboxy-4-methyl-2-oxopentanoate + H+ => 4-Methyl-2-oxopentanoate + CO2  (cytosol)
   Genes: k141_303_7 or k141_54_66 (can also be spontaneous)

18. 3-isopropylmalate dehydratase, EC 4.2.1.33
   3-Carboxy-2-hydroxy-4-methylpentanoate <=> 2-Isopropylmaleate + H2O  (cytosol)
   Genes: k141_303_4 or k141_303_5 or (k141_303_4 and k141_303_5)

19. Isovaleryl CoA synthetase
   3-Methylbutanoic acid + ATP + CoA => AMP + Isovaleryl-CoA + Diphosphate  (cytosol)
   Genes: k141_69_16

20. MB2CFO
   FAD + 2-methylbutanoyl-CoA => Trans-2-Methylbut-2-enoyl-CoA + FADH2 + 4 H+  (cytosol)
   Genes: k141_303_58

21. L-threonine deaminase, EC 4.3.1.19
   L-Threonine => 2-Oxobutanoate + Ammonium  (cytosol)
   Genes: k141_173_71 or k141_54_60 or k141_65_130

22. Isoleucine biosynthesi step i
   2-Oxobutanoate + Hydroxy ethyl Thiamin diphosphate => (S)-2-Aceto-2-hydroxybutanoate + Thiamine diphosphate  (cytosol)
   Genes: k141_54_60

Genes: k141_123_103, k141_173_28, k141_303_43, k141_54_60, k141_78_58, k141_54_59, k141_178_29, k141_99_4, k141_303_7, k141_54_66, k141_303_4, k141_303_5, k141_303_3, k141_303_6, k141_69_16, k141_54_63, k141_57_19, k141_303_58, k141_173_71, k141_65_130, k141_161_17, k141_178_82